pyruvate fermentation to (R)-acetoin I in an organism or community that the file does not name
Subsystem of GCA_001314995.1 (dienerlab/2026_strain_course), a genome-scale metabolic model of an organism or community that the file does not name. It holds 7 reactions and 2 genes.

- 2 Pyruvate + H+ -> CO2 + ALCTT in the cytosol. pyruvate:pyruvate acetaldehydetransferase (decarboxylating) (EC 2.2.1.6), encoded by CP012938_1_1851 or CP012938_1_2086. KEGG R00006; MetaNetX MNXR106335.
- ALCTT + TPP <-> Pyruvate + 2-Hydroxyethyl-ThPP in the cytosol. 2-Acetolactate pyruvate-lyase (carboxylating) (EC 2.2.1.6), encoded by CP012938_1_1851 or CP012938_1_2086. KEGG R03050; MetaNetX MNXR107912.
- Pyruvate + H+ + TPP -> CO2 + 2-Hydroxyethyl-ThPP in the cytosol. pyruvate:thiamin diphosphate acetaldehydetransferase (decarboxylating) (EC 2.2.1.6), encoded by CP012938_1_1851 or CP012938_1_2086. KEGG R00014; MetaNetX MNXR102428.
- 2-Hydroxyethyl-ThPP + 2-Oxobutyrate <-> TPP + 2-Aceto-2-hydroxybutanoate in the cytosol. (S)-2-Aceto-2-hydroxybutanoate pyruvate-lyase (carboxylating) (EC 2.2.1.6), encoded by CP012938_1_1851 or CP012938_1_2086.
- TPP + (2S)-2-hydroxy-2-methyl-3-oxobutanoate <-> Pyruvate + 2-Hydroxyethyl-ThPP in the cytosol. (S)-2-Acetolactate pyruvate-lyase (carboxylating) (EC 2.2.1.6), encoded by CP012938_1_1851 or CP012938_1_2086.
- Pyruvate + H+ + 2-Oxobutyrate -> CO2 + 2-Aceto-2-hydroxybutanoate in the cytosol. pyruvate:2-oxobutanoate acetaldehydetransferase (decarboxylating) (EC 2.2.1.6), encoded by CP012938_1_1851 or CP012938_1_2086.
- 2 Pyruvate + H+ -> CO2 + (2S)-2-hydroxy-2-methyl-3-oxobutanoate in the cytosol. pyruvate:pyruvate acetaldehydetransferase (decarboxylating) (EC 2.2.1.6), encoded by CP012938_1_1851 or CP012938_1_2086.